Streptomycin biosynthesis - Bacillus velezensis UCMB5036
KEGG pathway baml00521
Organism: Bacillus velezensis UCMB5036 (Prokaryotes > Bacteria > Bacilli > Bacillus)
Derived from the reference map by orthology, which does not show that the pathway is active here.
Class: Metabolism > Biosynthesis of other secondary metabolites

[dTDP-L-Rha biosynthesis, Glc-1P => dTDP-L-Rha (module M00793, complete in this genome)]
Step 1: D-Glucose 1-phosphate => dTDP-glucose. dTTP + D-Glucose 1-phosphate <=> Diphosphate + dTDP-glucose (R02328, EC 2.7.7.24). Catalysed by glucose-1-phosphate thymidylyltransferase: spsI (BAM5036_3434).
Step 2: dTDP-glucose => dTDP-4-oxo-6-deoxy-D-glucose. dTDP-glucose <=> dTDP-4-oxo-6-deoxy-D-glucose + H2O (R06513, EC 4.2.1.46). Catalysed by dTDP-glucose 4,6-dehydratase: spsJ (BAM5036_3433).
Step 3: dTDP-4-oxo-6-deoxy-D-glucose <=> dTDP-4-dehydro-beta-L-rhamnose (R06514, EC 5.1.3.13). Catalysed by dTDP-4-dehydrorhamnose 3,5-epimerase: spsL (BAM5036_3431).
Step 4: dTDP-4-dehydro-beta-L-rhamnose => dTDP-L-rhamnose. dTDP-L-rhamnose + NADP+ <=> dTDP-4-dehydro-beta-L-rhamnose + NADPH + H+ (R02777, EC 1.1.1.133). Catalysed by dTDP-4-dehydrorhamnose reductase: spsK (BAM5036_3432).

[Further reactions]
* D-Glucose 1-phosphate <=> D-Glucose 6-phosphate (R08639, EC 5.4.2.2). Catalysed by phosphoglucomutase: yhxB (BAM5036_0859).
* 1D-myo-Inositol 3-phosphate => myo-Inositol. 1D-myo-Inositol 3-phosphate + H2O <=> myo-Inositol + Orthophosphate (R01187, EC 3.1.3.25). Catalysed by myo-inositol-1(or 4)-monophosphatase: yktc (BAM5036_0165), suhB (BAM5036_1390).
* myo-Inositol => 2,4,6/3,5-Pentahydroxycyclohexanone. myo-Inositol + NAD+ <=> 2,4,6/3,5-Pentahydroxycyclohexanone + NADH + H+ (R01183, EC 1.1.1.18). Catalysed by myo-inositol 2-dehydrogenase / D-chiro-inositol 1-dehydrogenase: iolG (BAM5036_3592).
* D-Glucose => D-Glucose 6-phosphate. ATP + D-Glucose <=> ADP + D-Glucose 6-phosphate (R00299, EC 2.7.1.2). Catalysed by glucokinase: glcK (BAM5036_2239).

[Modules complete in this genome]
* dTDP-L-Rha biosynthesis, Glc-1P => dTDP-L-Rha (M00793)
